Sulfur cycle - Saccharolobus islandicus LAL14/1
KEGG pathway sic01320
Organism: Saccharolobus islandicus LAL14/1 (Prokaryotes > Archaea > Thermoproteota > Saccharolobus)
Genes are placed on KEGG's reference pathway by orthology. The organism may not use every step.
Class: Pathway map

[Reactions]
  Sulfate => Adenylyl sulfate. ATP + Sulfate <=> Diphosphate + Adenylyl sulfate (R00529, EC 2.7.7.4). Catalysed by sulfate adenylyltransferase: SiL_2267.
  3'-Phosphoadenylyl sulfate => Sulfite. Thioredoxin + 3'-Phosphoadenylyl sulfate <=> Thioredoxin disulfide + Sulfite + Adenosine 3',5'-bisphosphate (R02021, EC 1.8.4.8). Catalysed by phosphoadenosine phosphosulfate reductase: SiL_2268.
  Sulfur => Hydrogen sulfide. Sulfur + Reduced acceptor <=> Hydrogen sulfide + Acceptor (R03533). Catalysed by sulfur reductase molybdopterin subunit: SiL_0554; sulfur reductase FeS subunit: SiL_0555; sulfur reductase membrane anchor: SiL_0556.
  Links Hydrogen sulfide and Sulfur. Hydrogen sulfide + NAD+ <=> Sulfur + NADH + H+ (R10419, EC 1.8.1.18). Catalysed by CoA-dependent NAD(P)H sulfur oxidoreductase: SiL_0093.
  Links Hydrogen sulfide and Sulfur. Hydrogen sulfide + NADP+ <=> Sulfur + NADPH + H+ (R10438, EC 1.8.1.18). Catalysed by CoA-dependent NAD(P)H sulfur oxidoreductase: SiL_0093.

[Other genes on the map]
  SiL_0682: TQO small subunit DoxA domain protein [K16936; EC 1.8.5.2]
  SiL_0683: TQO small subunit DoxD [K16937; EC 1.8.5.2]

[Modules complete in this genome]
  Sulfur reduction, sulfur => sulfide (M00986)
